Path2Models BMID000000140975: Biosynthesis of vancomycin group antibiotics
Organism: Thermosynechococcus elongatus (strain BP-1)
1 reaction and 2 genes.
The model assigns no subsystems; reactions are grouped by the KEGG pathway of their KEGG reaction, so a group may be only a fragment of its pathway. Arrows are two-way because the pipeline did not curate directions.

1. dTDPglucose 4,6-hydro-lyase (MNXR5009_i), EC 4.2.1.46
   H2O + dTDP-4-dehydro-6-deoxy-alpha-D-glucose ⇌ dTDP-alpha-D-glucose  (intracellular)
   Genes: tll0458 or tll0665